Aminosugar metabolism in Erysipelotrichaceae nov ERR2221179
Subsystem of AGORA2 Erysipelotrichaceae nov ERR2221179, a genome-scale metabolic model of Erysipelotrichaceae nov ERR2221179, version 2.01. It holds 10 reactions and 12 genes.

1. N-Acetylglucosamine-6-Phosphate Deacetylase (AGDC), EC 3.5.1.25
   N-acetyl-D-glucosamine 6-phosphate(2-) + H2O → Acetate + D-Glucosamine 6-phosphate  (cytosol)
   Genes: ERR2221179.contigs.RAST.CDS.2378
   Rhea 22939; KEGG R02059; MetaNetX MNXR95528

2. Glucosamine-6-Phosphate Deaminase (G6PDA), EC 3.5.99.6
   D-Glucosamine 6-phosphate + H2O → D-Fructose 6-phosphate + Ammonium  (cytosol)
   Genes: ERR2221179.contigs.RAST.CDS.2215 or ERR2221179.contigs.RAST.CDS.2346
   Rhea 12175; KEGG R00765; MetaNetX MNXR99905

3. Glutamine-Fructose-6-Phosphate Transaminase (GF6PTA), EC 2.6.1.16
   D-Fructose 6-phosphate + L-glutamine → D-Glucosamine 6-phosphate + L-glutamate  (cytosol)
   Genes: ERR2221179.contigs.RAST.CDS.112
   MetaNetX MNXR100107

4. Hexosaminidase (AHEXASE3), EC 3.2.1.52
   N,N-diacetylchitobiose + H2O ⇌ 2 N-acetyl-D-glucosamine  (cytosol)
   Genes: ERR2221179.contigs.RAST.CDS.290
   MetaNetX MNXR5635

5. N-Acetyl-D-Mannosamine Kinase (AMANK), EC 2.7.1.60
   N-acetyl-D-mannosamine + ATP → N-acetyl-D-mannosamine 6-phosphate(2-) + ADP + H+  (cytosol)
   Genes: ERR2221179.contigs.RAST.CDS.801 or ERR2221179.contigs.RAST.CDS.1619
   Rhea 25256; KEGG R02705; MetaNetX MNXR95805

6. UDP-N-Acetylglucosamine Diphosphorylase (UAGDP), EC 2.7.7.23
   N-Acetyl-D-glucosamine 1-phosphate + H+ + UTP → Diphosphate + UDP-N-acetyl-alpha-D-glucosamine(2-)  (cytosol)
   Genes: ERR2221179.contigs.RAST.CDS.344 and ERR2221179.contigs.RAST.CDS.344
   MetaNetX MNXR105033

7. UDP-N-acetylglucosamine 2-epimerase (UAG2E), EC 5.1.3.14
   UDP-N-acetyl-alpha-D-glucosamine(2-) ⇌ UDP-N-acetyl-D-mannosamine  (cytosol)
   MetaNetX MNXR55976

8. beta-1,4-N-acetylmannosaminyltransferase (UACMAMAT), EC 2.4.1.187
   UDP-N-acetyl-D-mannosamine + Undecaprenyl diphospho N-acetyl-glucosamine ⇌ N-Acetyl-beta-D-mannosaminyl-1,4-N-acetyl-D- glucosaminyldiphosphoundecaprenol + H+ + UDP  (cytosol)
   MetaNetX MNXR71097

9. UDP-N-Acetylglucosamine 4-Epimerase (UAG4E), EC 5.1.3.7
   UDP-N-acetyl-alpha-D-glucosamine(2-) ⇌ UDP-N-acetyl-D-galactosamine(2-)  (cytosol)
   Genes: ERR2221179.contigs.RAST.CDS.1429 or ERR2221179.contigs.RAST.CDS.1496 or ERR2221179.contigs.RAST.CDS.11
   MetaNetX MNXR55978

10. UDP-N-acetylglucosamine 1-carboxyvinyltransferase (EC 2.5.1.7) (UAGCVT_r)
   Phosphoenolpyruvate + UDP-N-acetyl-alpha-D-glucosamine(2-) ⇌ phosphate + UDP-N-acetyl-3-O-(1-carboxyvinyl)-D-glucosamine  (cytosol)
   Genes: ERR2221179.contigs.RAST.CDS.1988
   MetaNetX MNXR55980